Path2Models BMID000000141331: genome-scale metabolic model of Bifidobacterium animalis subsp. lactis (strain AD011)
Generated automatically from KEGG and MetaCyc with the SuBliMinaL Toolbox for the Path2Models project (PMID 24180668). The file also holds 692 placeholder transport steps without genes, one for each metabolite, which are not listed.

The model has 644 reactions, 1326 metabolites and 347 genes. Metabolites by compartment: intracellular 647, extracellular 646, biomass 33.
The model assigns no subsystems; reactions are grouped by the KEGG pathway of their KEGG reaction, so a group may be only a fragment of its pathway. Arrows are two-way because the pipeline did not curate directions.

Subsystems (reactions, genes):
- Purine metabolism: 71, 45
- Fatty acid biosynthesis: 44, 6
- Pyrimidine metabolism: 34, 35
- Glycolysis / Gluconeogenesis: 32, 23
- Cysteine and methionine metabolism: 32, 21
- Phenylalanine, tyrosine and tryptophan biosynthesis: 28, 17
- Starch and sucrose metabolism: 26, 26
- Amino sugar and nucleotide sugar metabolism: 26, 21
- Valine, leucine and isoleucine biosynthesis: 24, 11
- Pyruvate metabolism: 23, 16
- Citrate cycle (TCA cycle): 23, 12
- Arginine and proline metabolism: 23, 16
- Galactose metabolism: 21, 16
- Alanine, aspartate and glutamate metabolism: 21, 19
- Aminoacyl-tRNA biosynthesis: 21, 24
- One carbon pool by folate: 20, 10
- Glycine, serine and threonine metabolism: 19, 22
- Carbon fixation pathways in prokaryotes: 18, 20
- Reactions with no subsystem: 16, 19
- Peptidoglycan biosynthesis: 16, 12
- Carbon fixation in photosynthetic organisms: 15, 11
- Pentose phosphate pathway: 15, 13
- Lysine biosynthesis: 14, 14
- Terpenoid backbone biosynthesis: 13, 8
- Pantothenate and CoA biosynthesis: 12, 11
- Folate biosynthesis: 12, 4
- Nicotinate and nicotinamide metabolism: 12, 11
- Methane metabolism: 11, 16
- Valine, leucine and isoleucine degradation: 10, 3
- Histidine metabolism: 10, 11
- Thiamine metabolism: 10, 6
- Fructose and mannose metabolism: 9, 7
- Selenocompound metabolism: 9, 8
- Glycerophospholipid metabolism: 9, 7
- Vitamin B6 metabolism: 9, 5
- Propanoate metabolism: 7, 9
- Glyoxylate and dicarboxylate metabolism: 7, 7
- Pentose and glucuronate interconversions: 7, 7
- Biosynthesis of unsaturated fatty acids: 7, 5
- Butanoate metabolism: 7, 8
- Streptomycin biosynthesis: 7, 6
- Glutathione metabolism: 6, 5
- Nitrogen metabolism: 6, 7
- D-Glutamine and D-glutamate metabolism: 6, 9
- Inositol phosphate metabolism: 5, 3
- Ubiquinone and other terpenoid-quinone biosynthesis: 5, 4
- C5-Branched dibasic acid metabolism: 5, 7
- Tyrosine metabolism: 5, 6
- Phenylalanine metabolism: 5, 3
- Cyanoamino acid metabolism: 5, 3
- Sphingolipid metabolism: 5, 6
- Taurine and hypotaurine metabolism: 4, 7
- Polyketide sugar unit biosynthesis: 4, 3
- Glucosinolate biosynthesis: 3, 2
- Polycyclic aromatic hydrocarbon degradation: 3, 2
- Chloroalkane and chloroalkene degradation: 3, 3
- Riboflavin metabolism: 3, 1
- Porphyrin and chlorophyll metabolism: 3, 3
- Ascorbate and aldarate metabolism: 2, 2
- Fatty acid degradation: 2, 5
- Sulfur metabolism: 2, 2
- Novobiocin biosynthesis: 2, 3
- Isoquinoline alkaloid biosynthesis: 2, 2
- Tropane, piperidine and pyridine alkaloid biosynthesis: 2, 2
- Benzoate degradation: 2, 2
- D-Alanine metabolism: 2, 2
- Glycerolipid metabolism: 2, 3
- Naphthalene degradation: 2, 2
- Biotin metabolism: 2, 1
- Lipoic acid metabolism: 2, 1
- Primary bile acid biosynthesis: 2, 1
- Retinol metabolism: 2, 1
- Dioxin degradation: 1, 1
- Xylene degradation: 1, 1
- Benzoxazinoid biosynthesis: 1, 1
- Biosynthesis of vancomycin group antibiotics: 1, 1
- Chlorocyclohexane and chlorobenzene degradation: 1, 1
- Fatty acid elongation: 1, 4
- Tetracycline biosynthesis: 1, 2
- Aflatoxin biosynthesis: 1, 2
- Zeatin biosynthesis: 1, 1
- Lipopolysaccharide biosynthesis: 1, 1
- N-Glycan biosynthesis: 1, 1
- Phosphonate and phosphinate metabolism: 1, 1
- Biosynthesis of siderophore group nonribosomal peptides: 1, 1
- Phenylpropanoid biosynthesis: 1, 3
- Biosynthesis of ansamycins: 1, 1

Biomass reaction BIOMASS_REACTION: glycine + L-tyrosine zwitterion + L-aspartate(1-) + L-lysinium(1+) + L-threonine zwitterion + L-isoleucine zwitterion + L-leucine zwitterion + L-valine zwitterion + L-argininium(1+) + L-asparagine zwitterion + glutamate(1-) + L-glutamine zwitterion + L-proline + L-histidine zwitterion + L-alanine zwitterion + L-serine + L-cysteine zwitterion + L-methionine zwitterion + L-phenylalanine + L-tryptophan zwitterion + AMP + GMP(3-) + CMP + UMP(2-) + dAMP + dGMP(2-) + dCMP(2-) + dTMP + glycogen + ATP => ADP + phosphate + biomass